Valine, leucine and isoleucine biosynthesis in Yarrowia lipolytica
Subsystem of Genome-scale model of Yarrowia lipolytica W29 (yhong075-sketch/iyali26_gem), a genome-scale metabolic model of Yarrowia lipolytica. It holds 24 reactions and 13 genes.

- pyruvate + 2-oxobutanoate => (S)-2-acetyl-2-hydroxybutanoate + CO2 in the mitochondria. 2-aceto-2-hydroxybutanoate synthase (EC 2.2.1.6), encoded by YALI1_C00293g or (YALI1_C13355g and YALI1_C00293g).
- H+_p+1 + (S)-2-acetyl-2-hydroxybutanoate + NADPH => NADP(+)_C21H28N7O17P3 + (2R,3R)-2,3-dihydroxy-3-methylpentanoate in the mitochondria. ketol-acid reductoisomerase (2-aceto-2-hydroxybutanoate) (EC 1.1.1.86), encoded by YALI1_D03952g.
- (2R,3R)-2,3-dihydroxy-3-methylpentanoate => H2O + (S)-3-methyl-2-oxopentanoate + H+_p+1 in the mitochondria. dihydroxy-acid dehydratase (2,3-dihydroxy-3-methylpentanoate) (EC 4.2.1.9), encoded by YALI1_C32276g.
- 2-oxoglutarate + L-isoleucine <=> L-glutamate + (S)-3-methyl-2-oxopentanoate + H+_p+1 in the mitochondria. isoleucine transaminase (EC 2.6.1.42), encoded by COBRAProtein36.
- 2-oxoglutarate + L-leucine <=> L-glutamate + 4-methyl-2-oxopentanoate in the mitochondria. leucine transaminase (EC 2.6.1.42, 2.6.1.1, 2.6.1.57, 2.6.1.67, 2.6.1.88, 2.6.1.6), encoded by COBRAProtein36.
- 2-oxoglutarate + L-valine <=> L-glutamate + 3-methyl-2-oxobutanoate in the mitochondria. valine transaminase, mitochondiral (EC 2.6.1.42, 2.6.1.6), encoded by COBRAProtein36.
- H2O + 3-methyl-2-oxobutanoate + acetyl-CoA => 2-isopropylmalate + CoA in the mitochondria. 2-isopropylmalate synthase (EC 2.3.3.13), encoded by YALI1_B09592g.
- (2S)-2-isopropyl-3-oxosuccinate => CO2 + 4-methyl-2-oxopentanoate in the mitochondria. 2-oxo-4-methyl-3-carboxypentanoate decarboxylation (EC 1.1.1.85), encoded by COBRAProtein36.
- (2R,3S)-3-isopropylmalate <=> H2O + 2-isopropylmaleic acid + 2 H+_p+1 in the cytoplasm. 3-isopropylmalate dehydratase (EC 4.2.1.33), encoded by YALI1_B02345g.
- H2O + 2-isopropylmaleic acid + 2 H+_p+1 <=> 2-isopropylmalate in the cytoplasm. 2-isopropylmalate hydratase (EC 4.2.1.33), encoded by YALI1_B02345g.
- (2R,3S)-3-isopropylmalate + NAD => (2S)-2-isopropyl-3-oxosuccinate + NADH in the cytoplasm. 3-isopropylmalate dehydrogenase (EC 1.1.1.85), encoded by COBRAProtein47.
- (2S)-2-isopropyl-3-oxosuccinate => 4-methyl-2-oxopentanoate + CO2 in the cytoplasm. 2-oxo-4-methyl-3-carboxypentanoate decarboxylation (EC 1.1.1.85), encoded by COBRAProtein36. Closed in the default model.
- 2 pyruvate => H+_p+1 + CO2 + 2-acetyllactic acid in the mitochondria. acetolactate synthase (EC 1.1.1.86, 2.2.1.6), encoded by YALI1_C00293g or (YALI1_C13355g and YALI1_C00293g).
- (R)-2,3-dihydroxy-3-methylbutanoate => H2O + 3-methyl-2-oxobutanoate in the mitochondria. dihydroxy-acid dehydratase (2,3-dihydroxy-3-methylbutanoate) (EC 4.2.1.9), encoded by YALI1_C32276g.
- 2-oxoglutarate + L-isoleucine => L-glutamate + (S)-3-methyl-2-oxopentanoate + H+_p+1 in the cytoplasm. isoleucine transaminase (EC 2.6.1.42), encoded by COBRAProtein36. Closed in the default model.
- ATP + L-isoleucine + tRNA(Ile) => AMP + diphosphate + Ile-tRNA(Ile) in the cytoplasm. isoleucyl-tRNA synthetase (EC 6.1.1.5), encoded by COBRAProtein454.
- ATP + L-isoleucine + tRNA(Ile), mitchondrial => AMP + diphosphate + Ile-tRNA(Ile) in the mitochondria. isoleucyl-tRNA synthetase (EC 6.1.1.5), encoded by YALI1_C15180g.
- 2-oxoglutarate + L-leucine => L-glutamate + 4-methyl-2-oxopentanoate in the cytoplasm. leucine transaminase (EC 2.6.1.42, 2.6.1.1, 2.6.1.57, 2.6.1.67, 2.6.1.88, 2.6.1.6), encoded by COBRAProtein36. Closed in the default model.
- ATP + L-leucine + tRNA(Leu) => AMP + diphosphate + Leu-tRNA(Leu) in the cytoplasm. leucyl-tRNA synthetase (EC 6.1.1.4), encoded by COBRAProtein475.
- ATP + L-leucine + tRNA(Leu), mitchondrial => AMP + diphosphate + Leu-tRNA(Leu) in the mitochondria. leucyl-tRNA synthetase (EC 6.1.1.4), encoded by YALI1_F03527g.
- 2-oxoglutarate + L-valine => L-glutamate + 3-methyl-2-oxobutanoate in the cytoplasm. valine transaminase (EC 2.6.1.42, 2.6.1.6), encoded by COBRAProtein36. Closed in the default model.
- H2O + 3-methyl-2-oxobutanoate + acetyl-CoA => 2-isopropylmalate + CoA in the cytoplasm. 2-isopropylmalate synthase (EC 2.3.3.13), encoded by YALI1_B09592g.
- ATP + L-valine + tRNA(Val) => AMP + diphosphate + Val-tRNA(Val) in the cytoplasm. valyl-tRNA synthetase (EC 6.1.1.9), encoded by YALI1_F26873g.
- ATP + L-valine + tRNA(Val), mitchondrial => AMP + diphosphate + Val-tRNA(Val) in the mitochondria. valyl-tRNA synthetase (EC 6.1.1.9), encoded by YALI1_F26873g.